2702.455 (emmamglass/bacterialvaginosis_interactions): Carbon fixation in photosynthetic organisms
Organism: Gardnerella vaginalis
3 reactions and 3 genes.
The model file names no subsystems; reactions are grouped by the subsystem or pathway that their identifiers have in BiGG, VMH, KEGG or MetaCyc, so a group may be only a fragment of its pathway.
The model names genes by KEGG entries, such as gva:HMPREF0424_0625. These are probably homologs, not this organism's own genes.

1. D-fructose-6-phosphate D-erythrose-4-phosphate-lyase (adding phosphate, acetyl-phosphate-forming), EC 4.1.2.22
   6-O-phosphonato-beta-D-fructofuranose + Phosphate -> Acetylphosphate + D-Erythrose4-phosphate + H2O  (cytosol)
   Genes: gva:HMPREF0424_0625

2. Transketolase, Putative, EC 2.2.1.1
   D-fructose-6-phosphate + Glyceraldehyde3-phosphate <-> D-Xylulose5-phosphate + D-Erythrose4-phosphate  (cytosol)
   Genes: gva:HMPREF0424_0902

3. Sedoheptulose 1,7-Bisphosphate D-Glyceraldehyde-3-Phosphate-Lyase, EC 4.1.2.-, 4.1.2.13
   Glycerone-phosphate + D-Erythrose4-phosphate <-> Sedoheptulose 1,7-bisphosphate  (cytosol)
   Genes: gva:HMPREF0424_0114

Genes: gva:HMPREF0424_0625, gva:HMPREF0424_0902, gva:HMPREF0424_0114